A KEGG organism pathway
Organism: Pseudonocardia sp. HH130630-07 (Prokaryotes > Bacteria > Actinomycetota > Pseudonocardia)
Projected from a reference pathway through KEGG orthologs, so not all of it need apply to this organism.
Only part of this genome's gene assignments is listed here.

## Genes
* AFB00_15150: 50S ribosomal protein L22 [K02890]
* AFB00_14880: 50S ribosomal protein L33 [K02913]
* rpmJ (AFB00_15280): large subunit ribosomal protein L36 [K02919]
* rpsA (AFB00_23550): small subunit ribosomal protein S1 [K02945]
* AFB00_15105: 30S ribosomal protein S7 [K02992]

This pathway is Ribosome - Pseudonocardia sp. HH130630-07.
KEGG pathway phh03010
Class: Genetic Information Processing > Translation
